AGORA2 Streptococcus oralis ATCC 35037: Tryptophan metabolism
Organism: Streptococcus oralis ATCC 35037
14 reactions and 19 genes.

1. 5-Hydroxy-L-Tryptophan Decarboxy-Lyase, EC 4.1.1.28
   5-hydroxy-L-tryptophan + proton → Carbon dioxide + Serotonin  (cytosol)
   Genes: ppc [WP_000058163.1] or HMPREF8579_RS04885

2. 5-Hydroxykynurenamine Decarboxy-Lyase, EC 4.1.1.28
   5-hydroxykynurenine + proton → 5-Hydroxykynurenamine + Carbon dioxide  (cytosol)
   Genes: ppc [WP_000058163.1] or HMPREF8579_RS04885

3. Acetyl Coenzyme A C-Acetyltransferase, EC 2.3.1.9
   2 Acetyl-CoA ⇌ Acetoacetyl-CoA + Coenzyme A  (cytosol)
   Genes: HMPREF8579_RS10205 or (EL140_RS09385 [WP_000656055.1] or HMPREF8579_RS10205)

4. anthranilate synthase, EC 4.1.3.27
   chorismate + L-glutamine → anthranilate + L-glutamate + proton + Pyruvate  (cytosol)
   Genes: 655813.4.237_2.peg or 655813.4.238_1.peg

5. anthranilate phosphoribosyltransferase, EC 2.4.2.18
   anthranilate + 5-Phospho-alpha-D-ribose 1-diphosphate → Diphosphate + N-(5-Phospho-D-ribosyl)anthranilate  (cytosol)
   Genes: 655813.4.236_5.peg

6. phosphoribosylanthranilate isomerase, EC 5.3.1.24
   N-(5-Phospho-D-ribosyl)anthranilate ⇌ 1-(2-Carboxyphenylamino)-1-deoxy-D-ribulose 5-phosphate  (cytosol)
   Genes: 655813.4.234_6.peg

7. indole-3-glycerol-phosphate synthase, EC 4.1.1.48
   1-(2-Carboxyphenylamino)-1-deoxy-D-ribulose 5-phosphate + proton → C-(3-Indolyl)-glycerol 3-phosphate + Carbon dioxide + Water  (cytosol)
   Genes: 655813.4.235_9.peg

8. tryptophan synthase (indoleglycerol phosphate), EC 4.2.1.20
   C-(3-Indolyl)-glycerol 3-phosphate + L-serine → Glyceraldehyde 3-phosphate + Water + L-tryptophan  (cytosol)
   Genes: 655813.4.232_10.peg or 655813.4.233_11.peg or 655813.4.240_11.peg

9. (1S,2R)-1-C-(indol-3-yl)glycerol 3-phosphate, EC 4.2.1.20
   C-(3-Indolyl)-glycerol 3-phosphate ⇌ Glyceraldehyde 3-phosphate + Indole  (cytosol)
   Genes: HMPREF8579_RS08275 and (HMPREF8579_RS08280 or HMPREF8579_RS08315)

10. tryptophan synthase (indole), EC 4.2.1.122, 4.2.1.20
   Indole + L-serine → Water + L-tryptophan  (cytosol)
   Genes: (HMPREF8579_RS08315 or HMPREF8579_RS08280) and HMPREF8579_RS08275

11. L-Tryptophan Decarboxy-Lyase, EC 4.1.1.28
   proton + L-tryptophan → Carbon dioxide + Tryptamine  (cytosol)
   Genes: ppc [WP_000058163.1] or HMPREF8579_RS04885

12. anthranilate synthase 2, EC 4.1.3.27
   chorismate + Ammonium → anthranilate + Water + proton + Pyruvate  (cytosol)
   Genes: HMPREF8579_RS08305 and HMPREF8579_RS08300

13. 5-(2-Formylethyl)-4,6-dihydroxypicolinate: NADP+ Oxidoreductase
   5-(beta-Formylethyl)-4,6-dihydroxypicolinate + Water + Nicotinamide adenine dinucleotide phosphate ⇌ 5-(beta-Carboxyethyl)-4,6-dihydroxypicolinate + 2 proton + Nicotinamide adenine dinucleotide phosphate - reduced  (cytosol)
   Genes: HMPREF8579_RS05365 or EL140_RS04330 [WP_000542496.1]

14. 5-(2-Formylethyl)-4,6-dihydroxypicolinate: NAD+ Oxidoreductase
   5-(beta-Formylethyl)-4,6-dihydroxypicolinate + Water + Nicotinamide adenine dinucleotide ⇌ 5-(beta-Carboxyethyl)-4,6-dihydroxypicolinate + 2 proton + Nicotinamide adenine dinucleotide - reduced  (cytosol)
   Genes: HMPREF8579_RS05365 or EL140_RS04330 [WP_000542496.1]